Reactions with no subsystem in Saccharomyces cerevisiae S288C
Subsystem of Results_151012_ethanol_0.25_iMM904_NADcorrected_1127_FTHFLm (tlawrence3/Tasmanian-Devil), a genome-scale metabolic model of Saccharomyces cerevisiae S288C. It holds 14 reactions and 18 genes.

1. R_ACCOACr
   Acetyl_CoA + ATP + Bicarbonate <=> ADP + H + Malonyl_CoA + Phosphate  (cytosol)
   Genes: ACC1 [YNR016C]

2. R_ALCD2if
   Ethanol + NAD+ => Acetaldehyde + H + Nicotinamide adenine dinucleotide reduced  (cytosol)
   Genes: ADH2 [YMR303C]

3. R_ALLTNr
   Allantoin + H2O <=> Allantoate + H  (cytosol)
   Genes: DAL1 [YIR027C]

4. R_AP4AHr
   P1 P4 Bis 5 adenosyl tetraphosphate + H2O <=> 2 ADP + 2 H  (cytosol)
   Genes: HNT2 [YDR305C]

5. R_DHFRi
   7 8 Dihydrofolate + H + Nicotinamide adenine dinucleotide phosphate reduced => NADP+ + 5 6 7 8 Tetrahydrofolate  (cytosol)
   Genes: DFR1 [YOR236W]

6. R_biomass_published
   1.1348 1 3 beta D Glucan [cytosol] + 0.4588 L_Alanine [cytosol] + 0.046 AMP [cytosol] + 0.1607 L_Arginine [cytosol] + 0.1017 L_Asparagine [cytosol] + 0.2975 L_Aspartate [cytosol] + 59.276 ATP [cytosol] + 1e-06 cAMP [cytosol] + 1e-06 Chitin monomer [cytosol] + 0.0447 CMP [cytosol] + 1e-06 Coenzyme_A [cytosol] + 0.0066 L_Cysteine [cytosol] + 0.0036 dAMP [cytosol] + 0.0024 dCMP [cytosol] + 0.0024 dGMP [cytosol] + 0.0036 dTMP [cytosol] + 0.0007 Ergosterol [cytosol] + 1e-06 FAD [cytosol] + 0.1054 L_Glutamine [cytosol] + 0.3018 L_Glutamate [cytosol] + 0.2904 Glycine [cytosol] + 0.5185 Glycogen [cytosol] + 0.046 GMP [cytosol] + 1e-06 Reduced_glutathione [cytosol] + 59.276 H2O [cytosol] + 0.0663 L_Histidine [cytosol] + 0.1927 L_Isoleucine [cytosol] + 0.2964 L_Leucine [cytosol] + 0.2862 L_Lysine [cytosol] + 0.8079 Mannan [cytosol] + 0.0507 L_Methionine [cytosol] + 1e-06 NAD+ [cytosol] + 6e-06 Phosphatidate yeast specific [cytosol] + 6e-05 Phosphatidylcholine yeast specific [cytosol] + 4.5e-05 phosphatidylethanolamine yeast specific [cytosol] + 0.1339 L_Phenylalanine [cytosol] + 1e-06 Protoheme [mitochondrion] + 0.1647 L_Proline [cytosol] + 1.7e-05 phosphatidylserine yeast specific [cytosol] + 5.3e-05 phosphatidyl 1D myo inositol yeast specific [cytosol] + 1e-06 Ubiquinone_6 [mitochondrion] + 0.00099 Riboflavin [cytosol] + 0.1854 L_Serine [cytosol] + 0.02 Sulfate [cytosol] + 1e-06 5 6 7 8 Tetrahydrofolate [cytosol] + 1e-06 Thiamin_triphosphate [cytosol] + 0.1914 L_Threonine [cytosol] + 0.0234 Trehalose [cytosol] + 6.6e-05 triglyceride yeast specific [cytosol] + 0.0284 L_Tryptophan [cytosol] + 0.102 L_Tyrosine [cytosol] + 0.0599 UMP [cytosol] + 0.2646 L_Valine [cytosol] + 0.0015 zymosterol [cytosol] => 59.276 ADP [cytosol] + 58.7 H [cytosol] + 59.305 Phosphate [cytosol]

7. R_GLUDyi
   2_Oxoglutarate + H + Nicotinamide adenine dinucleotide phosphate reduced + Ammonium => L_Glutamate + H2O + NADP+  (cytosol)
   Genes: GDH1 [YOR375C] or GDH3 [YAL062W]

8. R_GTHO
   Oxidized_glutathione + H + Nicotinamide adenine dinucleotide phosphate reduced => 2 Reduced_glutathione + NADP+  (cytosol)
   Genes: (GLR1 [YPL091W] and GRX2 [YDR513W]) or (GLR1 [YPL091W] and GRX1 [YCL035C]) or (GLR1 [YPL091W] and GRX3 [YDR098C]) or (GLR1 [YPL091W] and GRX4 [YER174C])

9. R_OCBTi
   Carbamoyl_phosphate + Ornithine => L_Citrulline + H + Phosphate  (cytosol)
   Genes: ARG3 [YJL088W]

10. R_PDHcm
   Dihydrolipoamide + NAD+ => H + Lipoamide + Nicotinamide adenine dinucleotide reduced  (mitochondrion)
   Genes: KGD1 [YIL125W] and KGD2 [YDR148C] and LPD1 [YFL018C]

11. R_PSCVTi
   Phosphoenolpyruvate + Shikimate 5 phosphate => 5 O 1 Carboxyvinyl 3 phosphoshikimate + Phosphate  (cytosol)
   Genes: ARO1 [YDR127W]

12. R_SHK3D
   3_Dehydroshikimate + H + Nicotinamide adenine dinucleotide phosphate reduced => NADP+ + Shikimate  (cytosol)
   Genes: ARO1 [YDR127W]

13. R_TMPKr
   ATP + Thiamin_monophosphate <=> ADP + Thiamine_diphosphate  (cytosol)

14. R_UGLYCHr
   H2O + 2 H + Ureidoglycolate <=> CO2 + Glyoxylate + 2 Ammonium  (cytosol)
   Genes: DAL3 [YIR032C]